One subsystem of NP_bin_53_pep (JianfengLiu1/Biohydrogen_GEMs_iMeta), a genome-scale metabolic model of an organism or community that the file does not name: 6 reactions and 7 genes.
The model file names no subsystems; reactions are grouped by the subsystem or pathway that their identifiers have in BiGG, VMH, KEGG or MetaCyc, so a group may be only a fragment of its pathway.

reaction | equation | compartment | EC | gene rule | PMID
ABG4t2 | 4-aminobenzoate-glutamate [extracellular space] + H+ [extracellular space] → 4-aminobenzoate-glutamate [cytosol] + H+ [cytosol] | several | - | NP_bin_53_GM000300 or NP_bin_53_GM000663 | -
CAt6 | Calcium [cytosol] + Sodium [extracellular space] ⇌ Calcium [extracellular space] + Sodium [cytosol] | several | - | NP_bin_53_GM001169 | -
MALt3r | H+ [extracellular space] + L-Malate [cytosol] → H+ [cytosol] + L-Malate [extracellular space] | several | - | NP_bin_53_GM001920 | -
NAt6 | H+ [extracellular space] + Sodium [extracellular space] → H+ [cytosol] + Sodium [cytosol] | several | - | NP_bin_53_GM001895 | -
Major Facilitator(MFS) TCDB:2.A.18.6.3 | L-Aspartate [extracellular space] + Sodium [extracellular space] → L-Aspartate [cytosol] + Sodium [cytosol] | several | - | NP_bin_53_GM001179 | -
Major Facilitator(MFS) TCDB:2.A.1.14.6 | Sodium [extracellular space] + Phosphate [extracellular space] → Sodium [cytosol] + Phosphate [cytosol] | several | - | NP_bin_53_GM000325 | -

Subsystem: Secondary transporters